A KEGG organism pathway
Organism: Cobetia sp. 4B (Prokaryotes > Bacteria > other Gammaproteobacteria > Cobetia)
Genes are placed on KEGG's reference pathway by orthology. The organism may not use every step.

Reaction sequence 1
Step 1: Chorismate <=> 4-Hydroxybenzoate. 4-Hydroxybenzoate + Pyruvate <=> Chorismate (R01302, EC 4.1.3.40). Catalysed by chorismate lyase: H2O77_17450.
Step 2: 4-Hydroxybenzoate + all-trans-Polyprenyl diphosphate => 4-Hydroxy-3-polyprenylbenzoate. all-trans-Polyprenyl diphosphate + 4-Hydroxybenzoate <=> 4-Hydroxy-3-polyprenylbenzoate + Diphosphate (R05000, EC 2.5.1.39). Catalysed by 4-hydroxybenzoate polyprenyltransferase: ubiA (H2O77_17455).
Step 3: 4-Hydroxy-3-polyprenylbenzoate => 2-Polyprenylphenol. 2-Polyprenylphenol + CO2 <=> 4-Hydroxy-3-polyprenylbenzoate (R04985, EC 4.1.1.98). Catalysed by 4-hydroxy-3-polyprenylbenzoate decarboxylase: ubiD (H2O77_15885); flavin prenyltransferase: H2O77_04090.
Step 4: 2-Polyprenylphenol => 2-Polyprenyl-6-hydroxyphenol. 2-Polyprenylphenol + NADPH + H+ + Oxygen <=> 2-Polyprenyl-6-hydroxyphenol + NADP+ + H2O (R08768, EC 1.14.13.240). Catalysed by 2-polyprenylphenol 6-hydroxylase: H2O77_00155.
Step 5: 2-Polyprenyl-6-hydroxyphenol => 2-Polyprenyl-6-methoxyphenol. 2-Polyprenyl-6-hydroxyphenol + S-Adenosyl-L-methionine <=> 2-Polyprenyl-6-methoxyphenol + S-Adenosyl-L-homocysteine (R08769, EC 2.1.1.222). Catalysed by 2-polyprenyl-6-hydroxyphenyl methylase / 3-demethylubiquinone-9 3-methyltransferase: ubiG (H2O77_08855).
Step 6: 2-Polyprenyl-6-methoxyphenol => 2-Methoxy-6-all-trans-polyprenyl-1,4-benzoquinol. 2-Polyprenyl-6-methoxyphenol + Oxygen <=> 2-Methoxy-6-all-trans-polyprenyl-1,4-benzoquinol + H2O (R12658, EC 1.14.13.-). Catalysed by 2-octaprenyl-6-methoxyphenol hydroxylase: ubiH (H2O77_00150).
Step 7: 2-Methoxy-6-all-trans-polyprenyl-1,4-benzoquinol => 5-Methoxy-2-methyl-3-(all-trans-polyprenyl)benzene-1,4-diol. S-Adenosyl-L-methionine + 2-Methoxy-6-all-trans-polyprenyl-1,4-benzoquinol <=> S-Adenosyl-L-homocysteine + 5-Methoxy-2-methyl-3-(all-trans-polyprenyl)benzene-1,4-diol (R09737, EC 2.1.1.201). Catalysed by demethylmenaquinone methyltransferase / 2-methoxy-6-polyprenyl-1,4-benzoquinol methylase: ubiE (H2O77_15805).
Step 8: 5-Methoxy-2-methyl-3-(all-trans-polyprenyl)benzene-1,4-diol => 3-Demethylubiquinol. 5-Methoxy-2-methyl-3-(all-trans-polyprenyl)benzene-1,4-diol + Reduced acceptor + Oxygen <=> 3-Demethylubiquinol + Acceptor + H2O (R12067, EC 1.14.99.60). Catalysed by 3-demethoxyubiquinol 3-hydroxylase: coq7 (H2O77_01700).
Step 9: 3-Demethylubiquinol => Ubiquinol. S-Adenosyl-L-methionine + 3-Demethylubiquinol <=> S-Adenosyl-L-homocysteine + Ubiquinol (R12657, EC 2.1.1.64). Catalysed by 2-polyprenyl-6-hydroxyphenyl methylase / 3-demethylubiquinone-9 3-methyltransferase: ubiG.

Further reactions
- Demethylmenaquinol => Menaquinol. Demethylmenaquinol + S-Adenosyl-L-methionine <=> Menaquinol + S-Adenosyl-L-homocysteine (R09736, EC 2.1.1.163). Catalysed by demethylmenaquinone methyltransferase / 2-methoxy-6-polyprenyl-1,4-benzoquinol methylase: ubiE.
- Phylloquinone => Phylloquinol. Phylloquinone + NADH + H+ <=> Phylloquinol + NAD+ (R03816, EC 1.6.5.2). Catalysed by NAD(P)H dehydrogenase (quinone): wrbA (H2O77_08655).
- Links 2-Polyprenyl-3-methyl-6-methoxy-1,4-benzoquinone and 2-Polyprenyl-3-methyl-5-hydroxy-6-methoxy-1,4-benzoquinone. 2-Polyprenyl-3-methyl-6-methoxy-1,4-benzoquinone + Reduced acceptor + Oxygen <=> 2-Polyprenyl-3-methyl-5-hydroxy-6-methoxy-1,4-benzoquinone + Acceptor + H2O (R08775, EC 1.14.13.-). Catalysed by 3-demethoxyubiquinol 3-hydroxylase: coq7.
- Menaquinone => Menaquinol. Menaquinone + H+ + NADH <=> Menaquinol + NAD+ (R02964, EC 1.6.5.2). Catalysed by NAD(P)H dehydrogenase (quinone): wrbA.
- 3-(4-Hydroxyphenyl)pyruvate => Homogentisate. 3-(4-Hydroxyphenyl)pyruvate + Oxygen <=> Homogentisate + CO2 (R02521, EC 1.13.11.27). Catalysed by 4-hydroxyphenylpyruvate dioxygenase: hppD (H2O77_12535).
- 2-Polyprenyl-6-methoxyphenol + Oxygen <=> 2-Polyprenyl-6-methoxy-1,4-benzoquinone + H2O (R08773, EC 1.14.13.-). Catalysed by 2-octaprenyl-6-methoxyphenol hydroxylase: ubiH.
- 2-Polyprenyl-6-methoxy-1,4-benzoquinone + S-Adenosyl-L-methionine <=> 2-Polyprenyl-3-methyl-6-methoxy-1,4-benzoquinone + S-Adenosyl-L-homocysteine (R08774). Catalysed by demethylmenaquinone methyltransferase / 2-methoxy-6-polyprenyl-1,4-benzoquinol methylase: ubiE.

This pathway is Ubiquinone and other terpenoid-quinone biosynthesis - Cobetia sp. 4B.
KEGG pathway cobb00130
Class: Metabolism > Metabolism of cofactors and vitamins

Modules complete in this genome
- Ubiquinone biosynthesis, prokaryotes, chorismate (+ polyprenyl-PP) => ubiquinol (M00117)
